filtered-Reactions.tbl (DriesClose/Validation-PaRMMoSaHN): glycolysis V (Pyrococcus)
Organism: an organism or community that the file does not name
20 reactions and 10 genes.

1. 2-phospho-D-glycerate hydro-lyase (phosphoenolpyruvate-forming) (rxn00459_c0), EC 4.2.1.11
   2-Phospho-D-glycerate ⇌ H2O + Phosphoenolpyruvate  (cytosol)
   Genes: HFBJIN_03275 or HFBJIN_14035

2. ATP:pyruvate 2-O-phosphotransferase (rxn00148_c0), EC 2.7.1.40
   H+ + ADP + Phosphoenolpyruvate → Pyruvate + ATP  (cytosol)
   Genes: HFBJIN_02740 or HFBJIN_24670

3. GTP:pyruvate 2-O-phosphotransferase (rxn00304_c0), EC 2.7.1.40
   H+ + Phosphoenolpyruvate + GDP → Pyruvate + GTP  (cytosol)
   Genes: HFBJIN_02740 or HFBJIN_24670

4. CTP:pyruvate 2-O-phosphotransferase (rxn00411_c0), EC 2.7.1.40
   H+ + Phosphoenolpyruvate + CDP → Pyruvate + CTP  (cytosol)
   Genes: HFBJIN_02740 or HFBJIN_24670

5. UTP:pyruvate 2-O-phosphotransferase (rxn00460_c0), EC 2.7.1.40
   H+ + UDP + Phosphoenolpyruvate → Pyruvate + UTP  (cytosol)
   Genes: HFBJIN_02740 or HFBJIN_24670

6. ITP:pyruvate 2-O-phosphotransferase (rxn00517_c0), EC 2.7.1.40
   H+ + Phosphoenolpyruvate + IDP → Pyruvate + ITP  (cytosol)
   Genes: HFBJIN_02740 or HFBJIN_24670

7. dATP:pyruvate 2-O-phosphotransferase (rxn00840_c0), EC 2.7.1.40
   H+ + Phosphoenolpyruvate + dADP → Pyruvate + dATP  (cytosol)
   Genes: HFBJIN_02740 or HFBJIN_24670

8. dGTP:pyruvate 2-O-phosphotransferase (rxn01354_c0), EC 2.7.1.40
   H+ + Phosphoenolpyruvate + dGDP → Pyruvate + dGTP  (cytosol)
   Genes: HFBJIN_02740 or HFBJIN_24670

9. NTP:pyruvate O2-phosphotransferase (rxn01667_c0), EC 2.7.1.40
   H+ + Phosphoenolpyruvate + NDP → Pyruvate + NTP  (cytosol)
   Genes: HFBJIN_02740 or HFBJIN_24670

10. D-glucose-6-phosphate aldose-ketose-isomerase (rxn00558_c0), EC 5.3.1.9
   D-glucose-6-phosphate ⇌ D-fructose-6-phosphate  (cytosol)
   Genes: HFBJIN_01820

11. beta-D-Glucose 6-phosphate ketol-isomerase (rxn02380_c0), EC 5.3.1.9
   beta-D-Glucose 6-phosphate ⇌ D-fructose-6-phosphate  (cytosol)
   Genes: HFBJIN_01820

12. D-fructose-1,6-bisphosphate D-glyceraldehyde-3-phosphate-lyase (glycerone-phosphate-forming) (rxn00786_c0), EC 4.1.2.13, 4.1.2.7
   D-fructose-1,6-bisphosphate ⇌ Glycerone-phosphate + Glyceraldehyde3-phosphate  (cytosol)
   Genes: HFBJIN_09820 or HFBJIN_15810

13. D-glyceraldehyde-3-phosphate aldose-ketose-isomerase (rxn00747_c0), EC 5.3.1.1
   Glyceraldehyde3-phosphate ⇌ Glycerone-phosphate  (cytosol)
   Genes: HFBJIN_03260

14. Sedoheptulose 1,7-bisphosphate D-glyceraldehyde-3-phosphate-lyase (rxn01334_c0), EC 4.1.2.13, 4.1.2.7
   Sedoheptulose 1,7-bisphosphate ⇌ Glycerone-phosphate + D-Erythrose4-phosphate  (cytosol)
   Genes: HFBJIN_09820 or HFBJIN_15810

15. D-Fructose 1-phosphate D-glyceraldehyde-3-phosphate-lyase (rxn01870_c0), EC 4.1.2.13, 4.1.2.7
   D-fructose-1-phosphate ⇌ Glycerone-phosphate + D-Glyceraldehyde  (cytosol)
   Genes: HFBJIN_09820 or HFBJIN_15810

16. beta-D-fructose-1,6-bisphosphate D-glyceraldehyde-3-phosphate-lyase (glycerone-phosphate-forming) (rxn15116_c0), EC 4.1.2.13, 4.1.2.7
   1,6-di-O-phosphonato-beta-D-fructofuranose ⇌ Glycerone-phosphate + Glyceraldehyde3-phosphate  (cytosol)
   Genes: HFBJIN_09820 or HFBJIN_15810

17. 2-Phospho-D-glycerate 2,3-phosphomutase (rxn01106_c0), EC 5.4.2.12
   2-Phospho-D-glycerate ⇌ 3-Phosphoglycerate  (cytosol)
   Genes: HFBJIN_03265 or HFBJIN_09090

18. alpha-D-Glucose 6-phosphate ketol-isomerase (rxn01977_c0), EC 5.3.1.9
   D-glucose-6-phosphate ⇌ beta-D-Glucose 6-phosphate  (cytosol)
   Genes: HFBJIN_01820

19. 3-Phospho-D-erythronate hydro-lyase (rxn02936_c0), EC 4.2.1.11
   3-Phospho-D-erythronate ⇌ H2O + Phosphoenol-4-deoxy-3-tetrulosonate  (cytosol)
   Genes: HFBJIN_03275 or HFBJIN_14035

20. alpha-D-Glucose 6-phosphate ketol-isomerase (rxn15364_c0), EC 5.3.1.9
   6-O-phosphonato-alpha-D-glucopyranose ⇌ 6-O-phosphonato-beta-D-fructofuranose  (cytosol)
   Genes: HFBJIN_01820